One subsystem of Zobellia_galactanivorans_SEED_model (sandialabs/RetSynth), a genome-scale metabolic model of Zobellia galactanivorans: 19 reactions and 12 genes.
The model file names no subsystems; reactions are grouped by the subsystem or pathway that their identifiers have in BiGG, VMH, KEGG or MetaCyc, so a group may be only a fragment of its pathway.

1. (S)-3-Hydroxyisobutyryl-CoA hydro-lyase, EC 4.2.1.17
   Methacrylyl-CoA + H2O <=> (S)-3-Hydroxyisobutyryl-CoA  (cytosol_0)
   Genes: kb|g.27051.CDS.1456 or kb|g.27051.CDS.1093

2. (2S,3S)-3-hydroxy-2-methylbutanoyl-CoA:NAD+ oxidoreductase, EC 1.1.1.35
   2-methyl-3-hydroxy-butyryl-CoA + NAD <=> H+ + 2-Methylacetoacetyl-CoA + NADH  (cytosol_0)
   Genes: kb|g.27051.CDS.622 and kb|g.27051.CDS.622

3. Propanoyl-CoA:acetyl-CoA C-acyltransferase, EC 2.3.1.16
   Propionyl-CoA + Acetyl-CoA <=> 2-Methylacetoacetyl-CoA + CoA  (cytosol_0)
   Genes: kb|g.27051.CDS.486

4. L-Leucine:2-oxoglutarate aminotransferase, EC 2.6.1.6
   2-Oxoglutarate + L-Leucine <=> 4MOP + L-Glutamate  (cytosol_0)
   Genes: kb|g.27051.CDS.2353

5. L-Isoleucine:2-oxoglutarate aminotransferase, EC 2.6.1.42
   2-Oxoglutarate + L-Isoleucine <=> 3MOP + L-Glutamate  (cytosol_0)
   Genes: kb|g.27051.CDS.2353

6. L-Valine:2-oxoglutarate aminotransferase, EC 2.6.1.6
   2-Oxoglutarate + L-Valine <=> 3-Methyl-2-oxobutanoate + L-Glutamate  (cytosol_0)
   Genes: kb|g.27051.CDS.2353

7. rxn07430, EC 1.2.4.4
   H+ + 3-Methyl-2-oxobutanoate + TPP => 2-Methyl-1-hydroxypropyl-TPP + CO2  (cytosol_0)
   Genes: (kb|g.27051.CDS.4512 or kb|g.27051.CDS.4289) and (kb|g.27051.CDS.4512 or kb|g.27051.CDS.4289)

8. rxn07431, EC 1.2.4.4
   2-Methyl-1-hydroxypropyl-TPP + Lipoamide <=> S-(2-Methylpropionyl)-dihydrolipoamide + TPP  (cytosol_0)
   Genes: (kb|g.27051.CDS.4512 or kb|g.27051.CDS.4289) and (kb|g.27051.CDS.4512 or kb|g.27051.CDS.4289)

9. rxn07435, EC 1.2.4.4
   Lipoamide + 2-Methyl-1-hydroxybutyl-TPP <=> S-(2-Methylbutanoyl)-dihydrolipoamide-E + TPP  (cytosol_0)
   Genes: (kb|g.27051.CDS.4512 or kb|g.27051.CDS.4289) and (kb|g.27051.CDS.4512 or kb|g.27051.CDS.4289)

10. rxn07434, EC 1.2.4.4
   3MOP + H+ + TPP => CO2 + 2-Methyl-1-hydroxybutyl-TPP  (cytosol_0)
   Genes: (kb|g.27051.CDS.4512 or kb|g.27051.CDS.4289) and (kb|g.27051.CDS.4512 or kb|g.27051.CDS.4289)

11. rxn07432, EC 1.2.4.4
   H+ + 4MOP + TPP => 3-Methyl-1-hydroxybutyl-TPP + CO2  (cytosol_0)
   Genes: (kb|g.27051.CDS.4512 or kb|g.27051.CDS.4289) and (kb|g.27051.CDS.4512 or kb|g.27051.CDS.4289)

12. rxn07433, EC 1.2.4.4
   3-Methyl-1-hydroxybutyl-TPP + Lipoamide <=> S-(3-Methylbutanoyl)-dihydrolipoamide-E + TPP  (cytosol_0)
   Genes: (kb|g.27051.CDS.4512 or kb|g.27051.CDS.4289) and (kb|g.27051.CDS.4512 or kb|g.27051.CDS.4289)

13. 3-methylbutanoyl-CoA:enzyme N6-(dihydrolipoyl)lysine, EC 2.3.1.168
   Isovaleryl-CoA + Dihydrolipoamide <=> S-(3-Methylbutanoyl)-dihydrolipoamide-E + CoA  (cytosol_0)
   Genes: kb|g.27051.CDS.461

14. (S)-2-methylbutanoyl-CoA:enzyme N6-(dihydrolipoyl)lysine, EC 2.3.1.168
   Dihydrolipoamide + 2-Methylbutyryl-CoA <=> CoA + S-(2-Methylbutanoyl)-dihydrolipoamide-E  (cytosol_0)
   Genes: kb|g.27051.CDS.461

15. 2-methylpropanoyl-CoA:enzyme N6-(dihydrolipoyl)lysine, EC 2.3.1.168
   Dihydrolipoamide + Isobutyryl-CoA <=> CoA + S-(2-Methylpropionyl)-dihydrolipoamide  (cytosol_0)
   Genes: kb|g.27051.CDS.461

16. (S)-3-Hydroxy-3-methylglutaryl-CoA hydro-lyase, EC 4.2.1.18
   HMG-CoA <=> 3-Methylglutaconyl-CoA + H2O  (cytosol_0)
   Genes: kb|g.27051.CDS.1735

17. 3-Methylcrotonoyl-CoA:carbon-dioxide ligase (ADP-forming), EC 6.4.1.4
   ATP + Dimethylacryloyl-CoA + H2CO3 <=> H+ + 3-Methylglutaconyl-CoA + Phosphate + ADP  (cytosol_0)
   Genes: kb|g.27051.CDS.3741 and unknown gene

18. 2 Methyl 3 oxopropanoyl CoA CoA carbonylmutase, EC 5.4.99.2
   L-methylmalonyl-CoA <=> Succinyl-CoA  (cytosol_0)
   Genes: kb|g.27051.CDS.1436 or kb|g.27051.CDS.1013

19. (2S,3S)-3-Hydroxy-2-methylbutanoyl-CoA hydro-liase, EC 4.2.1.17
   2-methyl-3-hydroxy-butyryl-CoA <=> H2O + Tiglyl-CoA  (cytosol_0)
   Genes: (kb|g.27051.CDS.1456 or kb|g.27051.CDS.1093) or kb|g.27051.CDS.622

Subsystem: Valine, leucine and isoleucine degradation